Organism: Mus musculus
Category: Metabolic

Summary
A triglyceride (TG, triacylglycerol, TAG, or triacylglyceride) is an ester derived from glycerol and three fatty acids. Triglycerides are the main constituents of body fat in humans and other animals, as well as vegetable fat. They are also present in the blood to enable the bidirectional transference of adipose fat and blood glucose from the liver, and are a major component of human skin oils (Wikipedia). De novo biosynthesis of triglycerides is also known as the phosphatidic acid pathway, and it is mainly associated with the liver and adipose tissue. All membrane-localized enzymes are coloured dark green in the image. First, dihydroxyacetone phosphate (or glycerone phosphate) from glycolysis is used by the cytosolic enzyme glycerol-3-phosphate dehydrogenase [NAD(+)] to synthesize sn-glycerol 3-phosphate. Second, the mitochondrial outer membrane enzyme glycerol-3-phosphate acyltransferase esterifies an acyl-group to the sn-1 position of sn-glycerol 3-phosphate to form 1-acyl-sn-glycerol 3-phosphate (lysophosphatidic acid or LPA). The next three steps are localized to the endoplasmic reticulum membrane. The enzyme 1-acyl-sn-glycerol-3-phosphate acyltransferase converts LPA into phosphatidic acid (1,2-diacyl-sn-glycerol 3-phosphate) by esterifying an acyl-group to the sn-2 position of the glycerol backbone. Next, magnesium-dependent phosphatidate phosphatase catalyzes the conversion of phosphatidic acid into diacylglycerol. Last, the enzyme diacylglycerol O-acyltransferase synthesizes triacylglycerol from diacylglycerol and a fatty acyl-CoA.

Steps
1. NADH + Dihydroxyacetone phosphate + Hydrogen Ion => NAD + Glycerol 3-phosphate; catalysed by Glycerol-3-phosphate dehydrogenase [NAD(+)], cytoplasmic (Gpd1)
2. Myristoleoyl-CoA + Glycerol 3-phosphate => Coenzyme A + LPA(14:1(9Z)/0:0); catalysed by Glycerol-3-phosphate acyltransferase 1, mitochondrial (Gpam)
3. Transport: LPA(14:1(9Z)/0:0) [Mitochondrial Outer Membrane] => LPA(14:1(9Z)/0:0) [Endoplasmic Reticulum Membrane]
4. LPA(14:1(9Z)/0:0) + cis-Vaccenoyl-CoA => Coenzyme A + PA(14:1(9Z)/18:1(11Z)); catalysed by 1-acyl-sn-glycerol-3-phosphate acyltransferase beta (Agpat2)
5. Water + PA(14:1(9Z)/18:1(11Z)) => DG(14:1(9Z)/18:1(11Z)/0:0) + Phosphate; catalysed by Phosphatidate phosphatase LPIN1 (Lpin1)
6. alpha-Linolenoyl-CoA + DG(14:1(9Z)/18:1(11Z)/0:0) => Coenzyme A + TG(14:1(9Z)/18:1(11Z)/18:3(9Z,12Z,15Z)); catalysed by Diacylglycerol O-acyltransferase 1 (Dgat1)

Linked pathways
Glycolysis via Dihydroxyacetone phosphate

Proteins
Diacylglycerol O-acyltransferase 1 (Dgat1, Q9Z2A7); Glycerol-3-phosphate acyltransferase 1, mitochondrial (Gpam, Q61586); Phosphatidate phosphatase LPIN1 (Lpin1, Q91ZP3); 1-acyl-sn-glycerol-3-phosphate acyltransferase beta (Agpat2, Q8K3K7); Glycerol-3-phosphate dehydrogenase [NAD(+)], cytoplasmic (Gpd1, P13707)

Metabolites
Coenzyme A; DG(14:1(9Z)/18:1(11Z)/0:0); Dihydroxyacetone phosphate; Glycerol 3-phosphate; Hydrogen Ion; LPA(14:1(9Z)/0:0); Myristoleoyl-CoA; NAD; NADH; PA(14:1(9Z)/18:1(11Z)); Phosphate; TG(14:1(9Z)/18:1(11Z)/18:3(9Z,12Z,15Z)); Water; alpha-Linolenoyl-CoA; cis-Vaccenoyl-CoA

Pathway: De Novo Triacylglycerol Biosynthesis TG(14:1(9Z)/18:1(11Z)/18:3(9Z,12Z,15Z)) (SMP0064471, PW065481)